One subsystem of ecModel_batch_improved (Yeast-Species-GEMs, ec_yHMPu5000034710_Kluyveromyces_dobzhanskii_GEM), a genome-scale metabolic model of an organism that the file does not name: 33 reactions and 20 genes.

reaction | equation | compartment | EC | gene rule | PMID
2-dehydropantoate 2-reductase | 2-dehydropantoate + H+ + NADPH => (R)-pantoate + NADP(+) | cytoplasm | 1.1.1.169 | A0A0A8L2K1_9SACH | -
pantothenate synthase | (R)-pantoate + ATP + beta-alanine => (R)-pantothenate + AMP + diphosphate + H+ | cytoplasm | 6.3.2.1 | A0A0A8KZ69_9SACH or A0A0A8L0G3_9SACH or A0A0A8L955_9SACH or A0A0A8L2X9_9SACH or A0A0A8L1M6_9SACH | -
pantothenate kinase | (R)-pantothenate + ATP => (R)-4'-phosphopantothenic acid + ADP + H+ | cytoplasm | 2.7.1.33 | A0A0A8L1G6_9SACH | -
phosphopantothenate-cysteine ligase | (R)-4'-phosphopantothenic acid + CTP + L-cysteine => CMP + diphosphate + H+ + N-[(R)-4-phosphonopantothenoyl]-L-cysteine | cytoplasm | 6.3.2.5 | A0A0A8L8Y8_9SACH | -
phosphopantothenoylcysteine decarboxylase | H+ + N-[(R)-4-phosphonopantothenoyl]-L-cysteine => CO2 + pantetheine 4'-phosphate | cytoplasm | 4.1.1.36 | (A0A0A8L9H6_9SACH and A0A0A8L7S9_9SACH) or A0A0A8L9H6_9SACH | -
pantetheine-phosphate adenylyltransferase | ATP + H+ + pantetheine 4'-phosphate => 3'-dephospho-CoA + diphosphate | cytoplasm | 2.7.7.3 | A0A0A8L956_9SACH | -
dephospho-CoA kinase | 3'-dephospho-CoA + ATP => ADP + CoA + H+ | mitochondrion | 2.7.1.24 | A0A0A8L785_9SACH | -
L-aminoadipate-semialdehyde dehydrogenase (NADPH) | ATP + H+ + L-2-aminoadipate + NADPH => AMP + diphosphate + L-allysine + NADP(+) | cytoplasm | 1.2.1.31, 1.2.1.95, 2.7.8.7 | A0A0A8L2M4_9SACH and A0A0A8L691_9SACH | -
2-aceto-2-hydroxybutanoate synthase (arm) | 2-oxobutanoate + H+ + pyruvate => pmet_r_0016 | mitochondrion | - | (A0A0A8LCQ0_9SACH and A0A0A8LA23_9SACH) or A0A0A8LA23_9SACH | -
2-aceto-2-hydroxybutanoate synthase (No1) | pmet_r_0016 [mitochondrion] + 1.7253e-05 prot_A0A0A8LA23 [cytoplasm] + 1.7253e-05 prot_A0A0A8LCQ0 [cytoplasm] => (S)-2-acetyl-2-hydroxybutanoate [mitochondrion] + CO2 [mitochondrion] | several | - | A0A0A8LCQ0_9SACH and A0A0A8LA23_9SACH | -
ketol-acid reductoisomerase (2-aceto-2-hydroxybutanoate) (No1) | (S)-2-acetyl-2-hydroxybutanoate [mitochondrion] + H+ [mitochondrion] + NADPH [mitochondrion] + 0.00039683 prot_A0A0A8L6H1 [cytoplasm] => (2R,3R)-2,3-dihydroxy-3-methylpentanoate [mitochondrion] + NADP(+) [mitochondrion] | several | - | A0A0A8L6H1_9SACH | -
dihydroxy-acid dehydratase (2,3-dihydroxy-3-methylpentanoate) | (2R,3R)-2,3-dihydroxy-3-methylpentanoate => (S)-3-methyl-2-oxopentanoate + H2O | mitochondrion | 4.2.1.9 | A0A0A8LBT7_9SACH | -
isoleucine transaminase (reversible) (No1) | (S)-3-methyl-2-oxopentanoate [mitochondrion] + L-glutamate [mitochondrion] + 2.584e-07 prot_A0A0A8L135 [cytoplasm] => 2-oxoglutarate [mitochondrion] + L-isoleucine [mitochondrion] | several | - | A0A0A8L135_9SACH | -
isoleucine transaminase (No1) | 2-oxoglutarate [mitochondrion] + L-isoleucine [mitochondrion] + 2.584e-07 prot_A0A0A8L135 [cytoplasm] => (S)-3-methyl-2-oxopentanoate [mitochondrion] + L-glutamate [mitochondrion] | several | - | A0A0A8L135_9SACH | -
leucine transaminase (reversible) (No1) | 4-methyl-2-oxopentanoate [mitochondrion] + L-glutamate [mitochondrion] + 2.584e-07 prot_A0A0A8L135 [cytoplasm] => 2-oxoglutarate [mitochondrion] + L-leucine [mitochondrion] | several | - | A0A0A8L135_9SACH | -
leucine transaminase (No1) | 2-oxoglutarate [mitochondrion] + L-leucine [mitochondrion] + 3.0933e-07 prot_A0A0A8L135 [cytoplasm] => 4-methyl-2-oxopentanoate [mitochondrion] + L-glutamate [mitochondrion] | several | - | A0A0A8L135_9SACH | -
valine transaminase, mitochondiral (reversible) (No1) | 3-methyl-2-oxobutanoate [mitochondrion] + L-glutamate [mitochondrion] + 2.584e-07 prot_A0A0A8L135 [cytoplasm] => 2-oxoglutarate [mitochondrion] + L-valine [mitochondrion] | several | - | A0A0A8L135_9SACH | -
valine transaminase, mitochondiral (No1) | 2-oxoglutarate [mitochondrion] + L-valine [mitochondrion] + 2.2474e-07 prot_A0A0A8L135 [cytoplasm] => 3-methyl-2-oxobutanoate [mitochondrion] + L-glutamate [mitochondrion] | several | - | A0A0A8L135_9SACH | -
3-methyl-2-oxobutanoate hydroxymethyltransferase (No1) | 3-methyl-2-oxobutanoate [mitochondrion] + 5,10-methylenetetrahydrofolate [mitochondrion] + H2O [mitochondrion] + 0.004902 prot_A0A0A8L8F7 [cytoplasm] => 2-dehydropantoate [mitochondrion] + THF [mitochondrion] | several | - | A0A0A8L8F7_9SACH | -
2-aceto-2-hydroxybutanoate synthase (No2) | pmet_r_0016 [mitochondrion] + 1.7253e-05 prot_A0A0A8LA23 [cytoplasm] => (S)-2-acetyl-2-hydroxybutanoate [mitochondrion] + CO2 [mitochondrion] | several | - | A0A0A8LA23_9SACH | -
2-oxo-4-methyl-3-carboxypentanoate decarboxylation (No1) | (2S)-2-isopropyl-3-oxosuccinate + H+ + 2.2474e-07 prot_A0A0A8L135 => 4-methyl-2-oxopentanoate + CO2 | cytoplasm | - | A0A0A8L135_9SACH | -
leucine transaminase (reversible) (No1) | 4-methyl-2-oxopentanoate + L-glutamate + 2.584e-07 prot_A0A0A8L135 => 2-oxoglutarate + L-leucine | cytoplasm | - | A0A0A8L135_9SACH | -
isoleucine transaminase (No1) | 2-oxoglutarate + L-isoleucine + 2.584e-07 prot_A0A0A8L135 => (S)-3-methyl-2-oxopentanoate + L-glutamate | cytoplasm | - | A0A0A8L135_9SACH | -
isoleucine transaminase (reversible) (No1) | (S)-3-methyl-2-oxopentanoate + L-glutamate + 2.584e-07 prot_A0A0A8L135 => 2-oxoglutarate + L-isoleucine | cytoplasm | - | A0A0A8L135_9SACH | -
leucine transaminase (No1) | 2-oxoglutarate + L-leucine + 3.0933e-07 prot_A0A0A8L135 => 4-methyl-2-oxopentanoate + L-glutamate | cytoplasm | - | A0A0A8L135_9SACH | -
valine transaminase (reversible) (No1) | 3-methyl-2-oxobutanoate + L-glutamate + 2.584e-07 prot_A0A0A8L135 => 2-oxoglutarate + L-valine | cytoplasm | - | A0A0A8L135_9SACH | -
valine transaminase (No1) | 2-oxoglutarate + L-valine + 2.2474e-07 prot_A0A0A8L135 => 3-methyl-2-oxobutanoate + L-glutamate | cytoplasm | - | A0A0A8L135_9SACH | -
2-oxo-4-methyl-3-carboxypentanoate decarboxylation (No1) | (2S)-2-isopropyl-3-oxosuccinate [mitochondrion] + H+ [mitochondrion] + 2.2474e-07 prot_A0A0A8L135 [cytoplasm] => 4-methyl-2-oxopentanoate [mitochondrion] + CO2 [mitochondrion] | several | - | A0A0A8L135_9SACH | -
acetolactate synthase (arm) | H+ + 2 pyruvate => pmet_r_0097 | mitochondrion | - | (A0A0A8LCQ0_9SACH and A0A0A8LA23_9SACH) or A0A0A8LA23_9SACH | -
acetolactate synthase (No1) | 3.4507e-05 prot_A0A0A8LA23 [cytoplasm] + 3.4507e-05 prot_A0A0A8LCQ0 [cytoplasm] + pmet_r_0097 [mitochondrion] => 2-acetyllactic acid [mitochondrion] + CO2 [mitochondrion] | several | - | A0A0A8LCQ0_9SACH and A0A0A8LA23_9SACH | -
acetohydroxy acid isomeroreductase (No1) | 2-acetyllactic acid [mitochondrion] + H+ [mitochondrion] + NADPH [mitochondrion] + 0.00039683 prot_A0A0A8L6H1 [cytoplasm] => (R)-2,3-dihydroxy-3-methylbutanoate [mitochondrion] + NADP(+) [mitochondrion] | several | - | A0A0A8L6H1_9SACH | -
dihydroxy-acid dehydratase (2,3-dihydroxy-3-methylbutanoate) | (R)-2,3-dihydroxy-3-methylbutanoate => 3-methyl-2-oxobutanoate + H2O | mitochondrion | 4.2.1.9 | A0A0A8LBT7_9SACH | -
acetolactate synthase (No2) | 3.4507e-05 prot_A0A0A8LA23 [cytoplasm] + pmet_r_0097 [mitochondrion] => 2-acetyllactic acid [mitochondrion] + CO2 [mitochondrion] | several | - | A0A0A8LA23_9SACH | -

Genes: A0A0A8L2K1_9SACH, A0A0A8L785_9SACH, A0A0A8LBT7_9SACH, A0A0A8L2M4_9SACH, A0A0A8L691_9SACH, A0A0A8L956_9SACH, A0A0A8L1G6_9SACH, A0A0A8KZ69_9SACH, A0A0A8L0G3_9SACH, A0A0A8L955_9SACH, A0A0A8L2X9_9SACH, A0A0A8L1M6_9SACH, A0A0A8L8Y8_9SACH, A0A0A8L9H6_9SACH, A0A0A8L7S9_9SACH, A0A0A8LCQ0_9SACH, A0A0A8LA23_9SACH, A0A0A8L135_9SACH, A0A0A8L8F7_9SACH, A0A0A8L6H1_9SACH

Subsystem: Pantothenate and CoA biosynthesis